AGORA2 Escherichia coli O104 H4 str Ec11 4988: N-glycan degradation
Organism: Escherichia coli O104 H4 str Ec11 4988
7 reactions and 7 genes.

reaction | equation | compartment | EC | gene rule | PMID
ANANBGANANT: CMP-N-acetylneuraminate:alpha-N-acetylneuraminyl-2,3-beta-D-galactoside alpha-2,8-N-acetylneuraminyltransferase | CMP-N-acetyl-beta-neuraminate(2-) + alpha-N-acetylneuraminosyl-(2->3)-beta-D-galactosyl-(1->4)-beta-D-glucosylceramide(1-) <-> CMP + GD3 + proton | cytosol | - | WP_000347235.1 or BAE65_RS00990 | -
ANANGAANT: CMP-N-acetylneuraminate:alpha-N-acetylneuraminyl-2,3-beta-D-galactoside alpha-2,8-N-acetylneuraminyltransferase | alpha-N-Acetylneuraminyl-2,3-beta-D-galactosyl-R + CMP-N-acetyl-beta-neuraminate(2-) <-> alpha-N-Acetylneuraminyl-2,8-alpha-N-acetylneuraminyl-2,3-beta-D- galactosyl-R + CMP + proton | cytosol | - | WP_000347235.1 or BAE65_RS00990 | -
ANH: Acylneuraminyl hydrolase | N-acetylneuraminate + GT1b <-> GQ1 + Water | cytosol | - | WP_000871517.1 | -
ANMNLH: Acylneuraminyl hydrolase | N-acetylneuraminate + D-galactosyl-N-acylsphingosine + proton <-> N-Acetylneuraminyl-Galactosylceramide + Water | cytosol | - | WP_000871517.1 | -
BGALPPH: beta-L-galactose-1-phosphate phosphohydrolase | D-galactopyranose 1-phosphate + Water <-> L-Galactose + hydrogenphosphate | cytosol | - | WP_001299673.1 | -
GAGDGGCGH: D-Galactosyl-N-acetyl-D-galactosaminyl-(N-acetylneuraminyl)-D- galactosyl-D-glucosylceramide galactohydrolase | ganglioside GM1 + Water <-> N-Acetyl-D-galactosaminyl-1,4-beta-N-acetylneuraminyl-2,3-alpha-D- galactosyl-1,4-beta-D-glucosylceramide + D-Galactose | cytosol | - | BAE65_RS00625 | -
GALGGT: UDP-alpha-D-galactose:D-galactosyl-(1->4)-beta-D-glucosyl-R 3-beta-galactosyltransferase | D-Galactosyl-1,4-beta-D-glucosyl-R + UDP-D-galactose(2-) <-> D-Galactosyl-1,3-beta-D-galactosyl-1,4-beta-D-glucosyl-R + proton + UDP | cytosol | - | BAE65_RS25835 or WP_000139667.1 | -

Genes: WP_000347235.1, BAE65_RS00990, WP_000871517.1, WP_001299673.1, BAE65_RS00625, BAE65_RS25835, WP_000139667.1